AGORA2 Staphylococcus aureus subsp aureus 21340: Terpenoid backbone biosynthesis
Organism: Staphylococcus aureus subsp aureus 21340
7 reactions and 5 genes.

1. geranylgeranyltranstransferase, EC 2.5.1.81
   2-trans,6-trans,10-trans-geranylgeranyl diphosphate(3-) + Isopentenyl diphosphate → all-trans-Pentaprenyl diphosphate + Diphosphate  (cytosol)
   Genes: SA21340_RS13610 or SA21340_RS13600

2. trans-pentaprenyltranstransferase, EC 2.5.1.90
   Isopentenyl diphosphate + all-trans-Pentaprenyl diphosphate → all-trans-Hexaprenyl diphosphate + Diphosphate  (cytosol)
   Genes: SA21340_RS13610 or SA21340_RS13600

3. trans-hexaprenyltranstransferase, EC 2.5.1.30
   all-trans-Hexaprenyl diphosphate + Isopentenyl diphosphate → all-trans-Heptaprenyl diphosphate + Diphosphate  (cytosol)
   Genes: SA21340_RS13610 and SA21340_RS13600

4. all-trans-Heptaprenyltransferase, EC 2.5.1.90
   all-trans-Heptaprenyl diphosphate + Isopentenyl diphosphate → all-trans-Octaprenyl diphosphate + Diphosphate  (cytosol)

5. 2-C-methyl-D-erythritol 4-phosphate cytidylyltransferase, EC 2.7.7.60
   2-C-methyl-D-erythritol 4-phosphate + CTP + H+ → 4-(cytidine 5-diphospho)-2-C-methyl-D-erythritol + Diphosphate  (cytosol)
   Genes: SA21340_RS04710 or SA21340_RS04690

6. 4-(cytidine 5-diphospho)-2-C-methyl-D-erythritol kinase, EC 2.7.1.148
   4-(cytidine 5-diphospho)-2-C-methyl-D-erythritol + ATP → 2-phospho-4-(cytidine 5-diphospho)-2-C-methyl-D-erythritol + ADP + H+  (cytosol)
   Genes: SA21340_RS11510

7. prenyl transferase, EC 2.5.1.30
   Farnesyl diphosphate + 4 Isopentenyl diphosphate → all-trans-Heptaprenyl diphosphate + 4 Diphosphate  (cytosol)

Genes: SA21340_RS11510, SA21340_RS13610, SA21340_RS13600, SA21340_RS04710, SA21340_RS04690